Cardiolipin Biosynthesis CL(22:6(4Z,7Z,10Z,13Z,16Z,19Z)/18:2(9Z,12Z)/22:5(4Z,7Z,10Z,13Z,16Z)/22:6(4Z,7Z,10Z,13Z,16Z,19Z)) (SMP0243751)

Organism: Homo sapiens
Category: Metabolite Pathway / Metabolic

Description:
Cardiolipin (CL) is an important component of the inner mitochondrial membrane where it constitutes about 20% of the total lipid composition. It is essential for the optimal function of numerous enzymes that are involved in mitochondrial energy metabolism (Wikipedia). Cardiolipin biosynthesis occurs mainly in the mitochondria, but there also exists an alternative synthesis route for CDP-diacylglycerol that takes place in the endoplasmic reticulum. This second route may supplement this pathway. All membrane-localized enzymes are coloured dark green in the image. First, dihydroxyacetone phosphate (or glycerone phosphate) from glycolysis is used by the cytosolic enzyme glycerol-3-phosphate dehydrogenase [NAD(+)] to synthesize sn-glycerol 3-phosphate. Second, the mitochondrial outer membrane enzyme glycerol-3-phosphate acyltransferase esterifies an acyl-group to the sn-1 position of sn-glycerol 3-phosphate to form 1-acyl-sn-glycerol 3-phosphate (lysophosphatidic acid or LPA). Third, the enzyme 1-acyl-sn-glycerol-3-phosphate acyltransferase converts LPA into phosphatidic acid (PA or 1,2-diacyl-sn-glycerol 3-phosphate) by esterifying an acyl-group to the sn-2 position of the glycerol backbone. PA is then transferred to the inner mitochondrial membrane to continue cardiolipin synthesis. Fourth, magnesium-dependent phosphatidate cytidylyltransferase catalyzes the conversion of PA into CDP-diacylglycerol. Fifth, CDP-diacylglycerol--glycerol-3-phosphate 3-phosphatidyltransferase synthesizes phosphatidylglycerophosphate (PGP). Sixth, phosphatidylglycerophosphatase and protein-tyrosine phosphatase dephosphorylates PGP to form phosphatidylglycerol (PG). Last, cardiolipin synthase catalyzes the synthesis of cardiolipin by transferring a phosphatidyl group from a second CDP-diacylglycerol to PG. It requires a divalent metal cation cofactor.

Proteins:
Glycerol-3-phosphate dehydrogenase [NAD(+)], cytoplasmic (GPD1, P21695); 1-Acyl-sn-glycerol-3-phosphate acyltransferase epsilon (AGPAT5, Q9NUQ2); Phosphatidate cytidylyltransferase 2 (CDS2, O95674); CDP-diacylglycerol--glycerol-3-phosphate 3-phosphatidyltransferase, mitochondrial (PGS1, Q32NB8); Phosphatidylglycerophosphatase and protein-tyrosine phosphatase 1 (PTPMT1, Q8WUK0); Cardiolipin synthase (CRLS1, Q9UJA2); Glycerol-3-phosphate acyltransferase

Genes in the diagram:
GPAM

Metabolites:
CDP-DG(22:5(4Z,7Z,10Z,13Z,16Z)/22:6(4Z,7Z,10Z,13Z,16Z,19Z)); CDP-DG(22:6(4Z,7Z,10Z,13Z,16Z,19Z)/18:2(9Z,12Z)); Coenzyme A; Cytidine monophosphate; Cytidine triphosphate; Dihydroxyacetone phosphate; Docosahexaenoyl-CoA; Glycerol 3-phosphate; Hydrogen Ion; Linoleoyl-CoA; LysoPA(22:6(4Z,7Z,10Z,13Z,16Z,19Z)/0:0); NAD; NADH; PA(22:6(4Z,7Z,10Z,13Z,16Z,19Z)/18:2(9Z,12Z)); PG(16:0/16:0); PGP(22:6(4Z,7Z,10Z,13Z,16Z,19Z)/18:2(9Z,12Z)); Phosphate; Pyrophosphate; Water

Reactions among these elements:
1. Dihydroxyacetone phosphate + NADH => Glycerol 3-phosphate + NAD; catalyst: Glycerol-3-phosphate dehydrogenase [NAD(+)], cytoplasmic (GPD1)
2. Docosahexaenoyl-CoA + Glycerol 3-phosphate => Coenzyme A + LysoPA(22:6(4Z,7Z,10Z,13Z,16Z,19Z)/0:0); catalyst: Glycerol-3-phosphate acyltransferase (GPAM)
3. LysoPA(22:6(4Z,7Z,10Z,13Z,16Z,19Z)/0:0) + Linoleoyl-CoA => PA(22:6(4Z,7Z,10Z,13Z,16Z,19Z)/18:2(9Z,12Z)) + Coenzyme A; catalyst: 1-Acyl-sn-glycerol-3-phosphate acyltransferase epsilon (AGPAT5)
4. Cytidine triphosphate + PA(22:6(4Z,7Z,10Z,13Z,16Z,19Z)/18:2(9Z,12Z)) => Pyrophosphate + CDP-DG(22:6(4Z,7Z,10Z,13Z,16Z,19Z)/18:2(9Z,12Z)); catalyst: Phosphatidate cytidylyltransferase 2 (CDS2)
5. CDP-DG(22:6(4Z,7Z,10Z,13Z,16Z,19Z)/18:2(9Z,12Z)) + Glycerol 3-phosphate => PGP(22:6(4Z,7Z,10Z,13Z,16Z,19Z)/18:2(9Z,12Z)) + Cytidine monophosphate; catalyst: CDP-diacylglycerol--glycerol-3-phosphate 3-phosphatidyltransferase, mitochondrial (PGS1)

References:
PMID 16678169, PMID 21173190, PMID 22409430, PMID 18238778, PMID 16460752, PMID 24549054, PMID 7772607, PMID 14702039, PMID 17974005